KBase model GCF_000300235.2: Fatty acid biosynthesis
Organism: Thalassospira xiamenensis M-5 = DSM 17429
29 reactions and 19 genes.
The model file names no subsystems; reactions are grouped by the subsystem or pathway that their identifiers have in BiGG, VMH, KEGG or MetaCyc, so a group may be only a fragment of its pathway.

- ATP + H2CO3 + Holo-[carboxylase] ⇌ ADP + Phosphate + H+ + Carboxybiotin-carboxyl-carrier protein in the cytosol. biotin-carboxyl-carrier-protein:carbon-dioxide ligase (ADP-forming) (EC 6.3.4.14), encoded by accB and accC.
- NADH + 2 H+ + (2E)-Dodecenoyl-[acp] → NAD + Dodecanoyl-ACP in the cytosol. Dodecanoyl-[acyl-carrier protein]:malonyl-CoA C-acyltransferase(decarboxylating, oxoacyl- and enoyl-reducing) (EC 1.3.1.9, 2.3.1.86), encoded by fabI and fabI.
- Dodecanoyl-ACP + Malonyl-acyl-carrierprotein- → CO2 + 3-oxotetradecanoyl-acp + ACP in the cytosol. dodecanoyl-[acyl-carrier-protein]:malonyl-[acyl-carrier-protein] C-acyltransferase (decarboxylating) (EC 2.3.1.179, 2.3.1.180, 2.3.1.41), encoded by TH3_RS10060 and fabF.
- NADP + HMA ⇌ NADPH + 3-oxotetradecanoyl-acp in the cytosol. (3R)-3-Hydroxytetradecanoyl-[acyl-carrier-protein]:NADP+ oxidoreductase (EC 1.1.1.100, 2.3.1.85, 2.3.1.86), encoded by TH3_RS15230 and TH3_RS19310 and TH3_RS13865 and fabG.
- CoA + H+ + hexadecanoyl-acp ⇌ Palmitoyl-CoA + ACP in the cytosol. [Acyl-carrier-protein] acetyltransferase, encoded by TH3_RS14090 and fabD and TH3_RS14010 and TH3_RS14005.
- H+ + Malonyl-CoA + ACP ⇌ CoA + Malonyl-acyl-carrierprotein- in the cytosol. Malonyl-CoA:[acyl-carrier-protein] S-malonyltransferase (EC 2.3.1.39, 2.3.1.85, 2.3.1.86), encoded by TH3_RS14090 and fabD and TH3_RS14010 and TH3_RS14005.
- Butyryl-ACP + Malonyl-acyl-carrierprotein- → CO2 + 3-Oxohexanoyl-[acp] + ACP in the cytosol. butyryl-[acyl-carrier protein]:malonyl-[acyl-carrier-protein] C-acyltransferase (decarboxylating) (EC 2.3.1.179, 2.3.1.180, 2.3.1.41), encoded by TH3_RS10060 and fabF.
- NADP + D-3-Hydroxyhexanoyl-[acp] ⇌ NADPH + 3-Oxohexanoyl-[acp] in the cytosol. (3R)-3-Hydroxyhexanoyl-[acyl-carrier-protein]:NADP+ oxidoreductase (EC 1.1.1.100, 2.3.1.85, 2.3.1.86), encoded by TH3_RS15230 and TH3_RS19310 and TH3_RS13865 and fabG.
- Acetyl-CoA + ACP ⇌ CoA + Acetyl-ACP in the cytosol. acetyl-CoA:[acyl-carrier-protein] S-acetyltransferase (EC 2.3.1.179, 2.3.1.180, 2.3.1.38), encoded by TH3_RS10060 and fabF.
- Malonyl-acyl-carrierprotein- + Acetyl-ACP → CO2 + Acetoacetyl-ACP + ACP in the cytosol. Acyl-[acyl-carrier-protein]:malonyl-[acyl-carrier-protein] C-acyltransferase (decarboxylating) (EC 2.3.1.179, 2.3.1.180, 2.3.1.41), encoded by TH3_RS10060 and fabF.
- NADP + (R)-3-Hydroxybutanoyl-[acyl-carrier protein] ⇌ NADPH + Acetoacetyl-ACP in the cytosol. (3R)-3-Hydroxybutanoyl-[acyl-carrier protein]:NADP+ oxidoreductase (EC 1.1.1.100, 2.3.1.85, 2.3.1.86), encoded by TH3_RS15230 and TH3_RS19310 and TH3_RS13865 and fabG.
- H2O + 2 NADP + CO2 + Myristoyl-ACP + ACP → 2 NADPH + 2 H+ + Dodecanoyl-ACP + Malonyl-acyl-carrierprotein- in the cytosol. fatty-acyl-ACP synthase (n-C14:0ACP), mitochondrial, no gene assigned.
- H+ + Hexanoyl-ACP + Malonyl-acyl-carrierprotein- → CO2 + 3-oxooctanoyl-acp + ACP in the cytosol. hexanoyl-[acyl-carrier protein]:malonyl-[acyl-carrier-protein] C-acyltransferase (decarboxylating) (EC 2.3.1.179, 2.3.1.180, 2.3.1.41), encoded by TH3_RS10060 and fabF.
- NADP + (R)-3-Hydroxyoctanoyl-[acyl-carrier protein] ⇌ NADPH + H+ + 3-oxooctanoyl-acp in the cytosol. (3R)-3-Hydroxyoctanoyl-[acyl-carrier-protein]:NADP+ oxidoreductase (EC 1.1.1.100, 2.3.1.85, 2.3.1.86), encoded by TH3_RS15230 and TH3_RS19310 and TH3_RS13865 and fabG.
- Decanoyl-ACP + Malonyl-acyl-carrierprotein- → CO2 + 3-oxododecanoyl-acp + ACP in the cytosol. Decanoyl-[acyl-carrier protein]:malonyl-[acyl-carrier-protein] C-acyltransferase (decarboxylating) (EC 2.3.1.179, 2.3.1.180, 2.3.1.41), encoded by TH3_RS10060 and fabF.
- NADP + D-3-Hydroxydodecanoyl-[acp] ⇌ NADPH + 3-oxododecanoyl-acp in the cytosol. (3R)-3-Hydroxydodecanoyl-[acyl-carrier-protein]:NADP+ oxidoreductase (EC 1.1.1.100, 2.3.1.85, 2.3.1.86), encoded by TH3_RS15230 and TH3_RS19310 and fabG and TH3_RS13865.
- Myristoyl-ACP + Malonyl-acyl-carrierprotein- → CO2 + 3-oxohexadecanoyl-acp + ACP in the cytosol. Tetradecanoyl-[acyl-carrier protein]:malonyl-[acyl-carrier-protein] C-acyltransferase (decarboxylating) (EC 2.3.1.179, 2.3.1.180, 2.3.1.41), encoded by TH3_RS10060 and fabF.
- NADP + R-3-hydroxypalmitoyl-acyl-carrierprotein- ⇌ NADPH + 3-oxohexadecanoyl-acp in the cytosol. (3R)-3-Hydroxypalmitoyl-[acyl-carrier-protein]:NADP+ oxidoreductase (EC 1.1.1.100, 2.3.1.85, 2.3.1.86), encoded by TH3_RS15230 and TH3_RS19310 and fabG and TH3_RS13865.
- Octanoyl-ACP + Malonyl-acyl-carrierprotein- → CO2 + 3-oxodecanoyl-acp + ACP in the cytosol. Octanoyl-[acyl-carrier protein]:malonyl-[acyl-carrier-protein] C-acyltransferase (decarboxylating) (EC 2.3.1.179, 2.3.1.180, 2.3.1.41), encoded by TH3_RS10060 and fabF.
- NADP + (R)-3-Hydroxydecanoyl-[acyl-carrier protein] ⇌ NADPH + H+ + 3-oxodecanoyl-acp in the cytosol. (3R)-3-Hydroxydecanoyl-[acyl-carrier-protein]:NADP+ oxidoreductase (EC 1.1.1.100, 2.3.1.85, 2.3.1.86), encoded by TH3_RS15230 and TH3_RS19310 and TH3_RS13865 and fabG.
- NADH + 2 H+ + (2E)-Decenoyl-[acp] → NAD + Decanoyl-ACP in the cytosol. Decanoyl-[acyl-carrier protein]:malonyl-CoA C-acyltransferase(decarboxylating, oxoacyl- and enoyl-reducing) (EC 1.3.1.9, 2.3.1.86), encoded by fabI and fabI.
- NADH + 2 H+ + But-2-enoyl-[acyl-carrier protein] → NAD + Butyryl-ACP in the cytosol. Butyryl-[acyl-carrier protein]:malonyl-CoA C-acyltransferase(decarboxylating, oxoacyl- and enoyl-reducing) (EC 1.3.1.9, 2.3.1.86), encoded by fabI and fabI.
- NADH + H+ + (2E)-Octadecenoyl-[acp] ⇌ NAD + Stearoyl-[acyl-carrier protein] in the cytosol. rxn07579 (EC 1.3.1.-, 1.3.1.9), encoded by fabI and fabI.
- ATP + CoA + hexadecenoate → PPi + AMP + Hexadecenoyl-CoA in the cytosol. fatty-acid--CoA ligase (hexadecenoate), peroxisomal, encoded by TH3_RS06760 and TH3_RS17450 and TH3_RS14940 and TH3_RS10215 and TH3_RS06670 and TH3_RS19565.
- NADH + H+ + (2E)-Octenoyl-[acp] → NAD + Octanoyl-ACP in the cytosol. Octanoyl-[acyl-carrier protein]:malonyl-CoA C-acyltransferase(decarboxylating, oxoacyl- and enoyl-reducing) (EC 1.3.1.9, 2.3.1.86), encoded by fabI and fabI.
- ATP + CoA + Palmitate → PPi + AMP + H+ + Palmitoyl-CoA in the cytosol. Palmitate:CoA ligase (AMP-forming) (EC 6.2.1.3), encoded by TH3_RS06760 and TH3_RS17450 and TH3_RS14940 and TH3_RS10215 and TH3_RS06670 and TH3_RS19565.
- NADH + H+ + (2E)-Hexadecenoyl-[acp] → NAD + hexadecanoyl-acp in the cytosol. Hexadecanoyl-[acyl-carrier protein]:malonyl-CoA C-acyltransferase(decarboxylating, oxoacyl- and enoyl-reducing) (EC 1.3.1.9, 2.3.1.86), encoded by fabI and fabI.
- NADH + 2 H+ + (2E)-Tetradecenoyl-[acp] → NAD + Myristoyl-ACP in the cytosol. Tetradecanoyl-[acyl-carrier protein]:malonyl-CoA C-acyltransferase(decarboxylating, oxoacyl- and enoyl-reducing) (EC 1.3.1.9, 2.3.1.86), encoded by fabI and fabI.
- NADH + H+ + (2E)-Hexenoyl-[acp] → NAD + Hexanoyl-ACP in the cytosol. Hexanoyl-[acyl-carrier protein]:malonyl-CoA C-acyltransferase(decarboxylating, oxoacyl- and enoyl-reducing) (EC 1.3.1.9, 2.3.1.86), encoded by fabI and fabI.